A KEGG organism pathway
Organism: Chloracidobacterium validum (Prokaryotes > Bacteria > Acidobacteriota > Chloracidobacterium) (part 6 of 7)
Genes are placed on KEGG's reference pathway by orthology. The organism may not use every step.

Further reactions:
  ATP <=> 3',5'-Cyclic AMP. ATP <=> 3',5'-Cyclic AMP + Diphosphate (R00089, EC 4.6.1.1). Catalysed by adenylate cyclase: J8C06_11555; adenylate cyclase, class 2: cyaB.
  3',5'-Cyclic AMP <=> AMP. 3',5'-Cyclic AMP + H2O <=> AMP (R00191, EC 3.1.4.53). Catalysed by 3',5'-cyclic-AMP phosphodiesterase: cpdA (J8C06_03815).
  dATP <=> dADP. dATP + Pyruvate <=> dADP + Phosphoenolpyruvate (R01138, EC 2.7.1.40). Catalysed by pyruvate kinase: pyk.
  dADP <=> dAMP. ATP + dAMP <=> ADP + dADP (R01547, EC 2.7.4.3). Catalysed by adenylate kinase: J8C06_03350.
  dAMP <=> Deoxyadenosine. dAMP + H2O <=> Deoxyadenosine + Orthophosphate (R02088, EC 3.1.3.5). Catalysed by 5'-nucleotidase: J8C06_13890; 5'/3'-nucleotidase: surE.
  Deoxyadenosine <=> Adenine. Deoxyadenosine + Orthophosphate <=> Adenine + 2-Deoxy-D-ribose 1-phosphate (R02557, EC 2.4.2.1). Catalysed by purine-nucleoside phosphorylase: J8C06_04610.
  ATP <=> dATP. ATP + Formate <=> dATP + CO2 + H2O (R11634, EC 1.1.98.6). Catalysed by ribonucleoside-triphosphate reductase (formate): J8C06_01295.
  S-Methyl-1-thio-D-xylulose 5-phosphate <=> 1-Deoxy-D-xylulose 5-phosphate. S-Methyl-1-thio-D-xylulose 5-phosphate + Glutathione <=> 1-Deoxy-D-xylulose 5-phosphate + S-(Methylsulfanyl)glutathione (R12946, EC 2.8.4.6). Catalysed by S-methyl-1-thioxylulose 5-phosphate methylthiotransferase: J8C06_04320.
  Cob(I)yrinate a,c diamide <=> Adenosyl cobyrinate a,c diamide. Cob(I)yrinate a,c diamide + ATP <=> Adenosyl cobyrinate a,c diamide + Triphosphate (R05220, EC 2.5.1.17). Catalysed by cob(I)alamin adenosyltransferase: cobO.
  Phytyl diphosphate <=> Geranylgeranyl diphosphate. Geranylgeranyl diphosphate + 3 H+ + 3 NADPH <=> Phytyl diphosphate + 3 NADP+ (R02063, EC 1.3.1.83). Catalysed by geranylgeranyl diphosphate/geranylgeranyl-bacteriochlorophyllide a reductase: J8C06_00995.
  1-(5'-Phosphoribosyl)-5-amino-4-imidazolecarboxamide <=> 5-Amino-4-imidazolecarboxyamide. 1-(5'-Phosphoribosyl)-5-amino-4-imidazolecarboxamide + Diphosphate <=> 5-Amino-4-imidazolecarboxyamide + 5-Phospho-alpha-D-ribose 1-diphosphate (R04378, EC 2.4.2.7). Catalysed by adenine phosphoribosyltransferase: J8C06_12590.
  Hypoxanthine <=> Deoxyinosine. Deoxyinosine + Orthophosphate <=> Hypoxanthine + 2-Deoxy-D-ribose 1-phosphate (R02748, EC 2.4.2.1). Catalysed by purine-nucleoside phosphorylase: J8C06_04610.
  IMP <=> Hypoxanthine. IMP + Diphosphate <=> Hypoxanthine + 5-Phospho-alpha-D-ribose 1-diphosphate (R01132, EC 2.4.2.8). Catalysed by hypoxanthine phosphoribosyltransferase: hpt.
  all-trans-Neurosporene <=> Chloroxanthin. all-trans-Neurosporene + H2O <=> Chloroxanthin (R07532, EC 4.2.1.131). Catalysed by carotenoid 1,2-hydratase: J8C06_08655.
  Spheroidene <=> Hydroxyspheroidene. Spheroidene + H2O <=> Hydroxyspheroidene (R07536, EC 4.2.1.131). Catalysed by carotenoid 1,2-hydratase: J8C06_08655.
  Spheroidenone <=> Hydroxyspheroidenone. Spheroidenone + H2O <=> Hydroxyspheroidenone (R07539, EC 4.2.1.131). Catalysed by carotenoid 1,2-hydratase: J8C06_08655.
  Dimethylallyl diphosphate <=> tRNA containing 6-isopentenyladenosine. Dimethylallyl diphosphate + tRNA adenine <=> Diphosphate + tRNA containing 6-isopentenyladenosine (R01122, EC 2.5.1.75). Catalysed by tRNA dimethylallyltransferase: miaA (J8C06_10755).
  3-Methyl-2-oxobutanoic acid <=> L-Valine. L-Valine + Pyruvate <=> 3-Methyl-2-oxobutanoic acid + L-Alanine (R01215, EC 2.6.1.66). Catalysed by alanine-synthesizing transaminase: J8C06_03730.
  3-Methyl-2-oxobutanoic acid <=> [Dihydrolipoyllysine-residue (2-methylpropanoyl)transferase] S-(2-methylpropanoyl)dihydrolipoyllysine. 3-Methyl-2-oxobutanoic acid + Enzyme N6-(lipoyl)lysine <=> [Dihydrolipoyllysine-residue (2-methylpropanoyl)transferase] S-(2-methylpropanoyl)dihydrolipoyllysine + CO2 (R01701, EC 1.2.4.4). Catalysed by 2-oxoisovalerate dehydrogenase E1 component: J8C06_09900.
  2-Oxobutanoate <=> 2-(alpha-Hydroxypropyl)thiamine diphosphate. 2-Oxobutanoate + Thiamin diphosphate <=> 2-(alpha-Hydroxypropyl)thiamine diphosphate + CO2 (R10996, EC 1.2.4.4). Catalysed by 2-oxoisovalerate dehydrogenase E1 component: J8C06_09900.
  2-(alpha-Hydroxypropyl)thiamine diphosphate <=> Enzyme N6-(S-propyldihydrolipoyl)lysine. 2-(alpha-Hydroxypropyl)thiamine diphosphate + Enzyme N6-(lipoyl)lysine <=> Enzyme N6-(S-propyldihydrolipoyl)lysine + Thiamin diphosphate (R10997, EC 1.2.4.4). Catalysed by 2-oxoisovalerate dehydrogenase E1 component: J8C06_09900.
  (S)-3-Methyl-2-oxopentanoic acid <=> [Dihydrolipoyllysine-residue (2-methylpropanoyl)transferase] S-(2-methylbutanoyl)dihydrolipoyllysine. (S)-3-Methyl-2-oxopentanoic acid + Enzyme N6-(lipoyl)lysine <=> [Dihydrolipoyllysine-residue (2-methylpropanoyl)transferase] S-(2-methylbutanoyl)dihydrolipoyllysine + CO2 (R04225, EC 1.2.4.4). Catalysed by 2-oxoisovalerate dehydrogenase E1 component: J8C06_09900.
  D-Fructose 1-phosphate <=> Glycerone phosphate. D-Fructose 1-phosphate <=> Glycerone phosphate + D-Glyceraldehyde (R02568, EC 4.1.2.13). Catalysed by fructose-bisphosphate aldolase, class I: J8C06_07180.
  D-Mannose <=> D-Mannose 6-phosphate. Protein N(pi)-phospho-L-histidine + D-Mannose <=> Protein histidine + D-Mannose 6-phosphate (R02630, EC 2.7.1.191). Catalysed by mannose PTS system EIIA component: J8C06_00960.
  beta-D-Glucose <=> beta-D-Glucose 6-phosphate. ATP + beta-D-Glucose <=> ADP + beta-D-Glucose 6-phosphate (R01600, EC 2.7.1.2). Catalysed by glucokinase: glk.
  beta-D-Glucose <=> beta-D-Glucose 6-phosphate. Polyphosphate + beta-D-Glucose <=> Polyphosphate + beta-D-Glucose 6-phosphate (R02187, EC 2.7.1.63). Catalysed by polyphosphate glucokinase: J8C06_05585.
  alpha-D-Glucose <=> Dextrin. Dextrin + H2O <=> D-Glucose + Dextrin (R01791, EC 3.2.1.3). Catalysed by glucoamylase: J8C06_11300.
  CTP <=> CMP. CTP + H2O <=> CMP + Diphosphate (R00515, EC 3.6.1.9, 3.6.1.-). Catalysed by nucleoside triphosphate diphosphatase: mazG; nucleoside triphosphate pyrophosphatase: maf (J8C06_04765).
  CMP <=> Cytidine. CMP + H2O <=> Cytidine + Orthophosphate (R00511, EC 3.1.3.5). Catalysed by 5'-nucleotidase: J8C06_13890; 5'/3'-nucleotidase: surE.
  Cytidine <=> Uridine. Cytidine + H2O <=> Uridine + Ammonia (R01878, EC 3.5.4.5). Catalysed by cytidine deaminase: cdd (J8C06_00490).
  Uracil <=> Pseudouridine 5'-phosphate. Uracil + D-Ribose 5-phosphate <=> Pseudouridine 5'-phosphate + H2O (R01055, EC 4.2.1.70). Catalysed by pseudouridylate synthase: J8C06_13215.
  Cytidine <=> Cytosine. Cytidine + Orthophosphate <=> Cytosine + alpha-D-Ribose 1-phosphate (R02296, EC 2.4.2.2). Catalysed by pyrimidine-nucleoside phosphorylase: J8C06_07685.
  CDP <=> CMP. ATP + CMP <=> ADP + CDP (R00512, EC 2.7.4.25). Catalysed by CMP/dCMP kinase: J8C06_08350.
  dCTP <=> dUTP. dCTP + H2O <=> dUTP + Ammonia (R02325, EC 3.5.4.13). Catalysed by dCTP deaminase: J8C06_01425.
  dUDP <=> dUMP. ATP + dUMP <=> ADP + dUDP (R02098, EC 2.7.4.9). Catalysed by dTMP kinase: J8C06_10150, J8C06_10155.
  dUTP <=> UTP. UTP + Formate <=> dUTP + CO2 + H2O (R11635, EC 1.1.98.6). Catalysed by ribonucleoside-triphosphate reductase (formate): J8C06_01295.
  CTP <=> dCTP. CTP + Formate <=> dCTP + CO2 + H2O (R11636, EC 1.1.98.6). Catalysed by ribonucleoside-triphosphate reductase (formate): J8C06_01295.
  5-Aminopentanoate <=> D-Proline (R02825, EC 1.21.4.1). Catalysed by D-proline reductase (dithiol) PrdB: J8C06_14165.
  D-Proline <=> 1-Pyrroline-2-carboxylate. D-Proline + Oxygen <=> 1-Pyrroline-2-carboxylate + Hydrogen peroxide (R02894, EC 1.4.3.3). Catalysed by D-amino-acid oxidase: J8C06_08045.
  L-Serine <=> 5,10-Methylenetetrahydromethanopterin. L-Serine + 5,6,7,8-Tetrahydromethanopterin <=> 5,10-Methylenetetrahydromethanopterin + Glycine + H2O (R09099, EC 2.1.2.1). Catalysed by glycine hydroxymethyltransferase: J8C06_05205.
  N-Acetyl-D-glucosamine <=> N-Acetyl-alpha-D-glucosamine 1-phosphate. N-Acetyl-D-glucosamine + ATP <=> N-Acetyl-alpha-D-glucosamine 1-phosphate + ADP (R08968, EC 2.7.1.162, 2.7.1.-). Catalysed by N-acetylmuramate 1-kinase: J8C06_10595.
  Chitobiose <=> N-Acetyl-D-glucosamine. Chitobiose + H2O <=> 2 N-Acetyl-D-glucosamine (R00022, EC 3.2.1.52). Catalysed by beta-N-acetylhexosaminidase: nagZ (J8C06_01500).
  Uroporphyrinogen I <=> Coproporphyrinogen I. Uroporphyrinogen I <=> Coproporphyrinogen I + 4 CO2 (R04972, EC 4.1.1.37). Catalysed by uroporphyrinogen decarboxylase: hemE.
  Protoporphyrin <=> Magnesium protoporphyrin. ATP + Protoporphyrin + Magnesium cation + H2O <=> ADP + Orthophosphate + Magnesium protoporphyrin + 2 H+ (R03877, EC 6.6.1.1). Catalysed by magnesium chelatase subunit H: J8C06_12170; magnesium chelatase subunit D: bchD (J8C06_09315); magnesium chelatase subunit I: bchI (J8C06_07550), J8C06_07955.
  Magnesium protoporphyrin <=> Magnesium protoporphyrin monomethyl ester. S-Adenosyl-L-methionine + Magnesium protoporphyrin <=> S-Adenosyl-L-homocysteine + Magnesium protoporphyrin monomethyl ester (R04237, EC 2.1.1.11). Catalysed by magnesium-protoporphyrin O-methyltransferase: J8C06_05885.
  Links NADPH + Magnesium protoporphyrin monomethyl ester and NADP+ + Divinylprotochlorophyllide. Magnesium protoporphyrin monomethyl ester + 3 NADPH + 3 H+ + 3 Oxygen <=> Divinylprotochlorophyllide + 3 NADP+ + 5 H2O (R10068, EC 1.14.13.81). Catalysed by magnesium-protoporphyrin IX monomethyl ester (oxidative) cyclase: acsF (J8C06_02545).
  Chlorophyllide <=> Chlorophyll a. Chlorophyllide + Phytyl diphosphate <=> Chlorophyll a + Diphosphate (R06284, EC 2.5.1.62). Catalysed by chlorophyll/bacteriochlorophyll a synthase: chlG (J8C06_01225), J8C06_05575, chlG (J8C06_11270).
  Protochlorophyllide <=> Chlorophyllide. Chlorophyllide + Oxidized ferredoxin + 2 ADP + 2 Orthophosphate <=> Protochlorophyllide + Reduced ferredoxin + 2 ATP + 2 H2O (R06282, EC 1.3.7.7). Catalysed by light-independent protochlorophyllide reductase subunit L: J8C06_12180; light-independent protochlorophyllide reductase subunit N: J8C06_07820; light-independent protochlorophyllide reductase subunit B: bchB (J8C06_07825).
  Heme <=> Heme O. Heme + H2O + trans,trans-Farnesyl diphosphate <=> Heme O + Diphosphate (R07411, EC 2.5.1.141). Catalysed by heme o synthase: cyoE (J8C06_12765).
  Heme O <=> Heme A. Heme O + H2O + 2 Acceptor <=> Heme A + 2 Reduced acceptor (R07412, EC 1.17.99.9). Catalysed by heme a synthase: J8C06_11195.
  Hydroxyproline <=> L-1-Pyrroline-3-hydroxy-5-carboxylate. Hydroxyproline + NAD+ <=> L-1-Pyrroline-3-hydroxy-5-carboxylate + NADH + H+ (R03291, EC 1.5.1.2). Catalysed by pyrroline-5-carboxylate reductase: proC.
  Hydroxyproline <=> L-1-Pyrroline-3-hydroxy-5-carboxylate. Hydroxyproline + NADP+ <=> L-1-Pyrroline-3-hydroxy-5-carboxylate + NADPH + H+ (R03293, EC 1.5.1.2). Catalysed by pyrroline-5-carboxylate reductase: proC.
  UMP <=> UTP. UTP + H2O <=> UMP + Diphosphate (R00662, EC 3.6.1.9, 3.6.1.-). Catalysed by nucleoside triphosphate diphosphatase: mazG; nucleoside triphosphate pyrophosphatase: maf.
  UMP <=> Uridine. UMP + H2O <=> Uridine + Orthophosphate (R00963, EC 3.1.3.5). Catalysed by 5'-nucleotidase: J8C06_13890; 5'/3'-nucleotidase: surE.
  UMP <=> Uracil. UMP + Diphosphate <=> Uracil + 5-Phospho-alpha-D-ribose 1-diphosphate (R00966, EC 2.4.2.9). Catalysed by pyrimidine operon attenuation protein / uracil phosphoribosyltransferase: pyrR (J8C06_00350).
  Thiamin diphosphate <=> Thiamin triphosphate. Thiamin diphosphate + ADP <=> Thiamin triphosphate + AMP (R11319, EC 2.7.4.3). Catalysed by adenylate kinase: J8C06_03350.
  Inositol 1-phosphate <=> myo-Inositol. Inositol 1-phosphate + H2O <=> myo-Inositol + Orthophosphate (R01185, EC 3.1.3.25). Catalysed by myo-inositol-1(or 4)-monophosphatase: J8C06_15005.
  Menaquinone <=> Menaquinol. Menaquinone + H+ + NADH <=> Menaquinol + NAD+ (R02964, EC 1.6.5.2). Catalysed by NAD(P)H dehydrogenase (quinone): J8C06_12010.
  2-Polyprenyl-6-methoxy-1,4-benzoquinone <=> 2-Polyprenyl-3-methyl-6-methoxy-1,4-benzoquinone. 2-Polyprenyl-6-methoxy-1,4-benzoquinone + S-Adenosyl-L-methionine <=> 2-Polyprenyl-3-methyl-6-methoxy-1,4-benzoquinone + S-Adenosyl-L-homocysteine (R08774). Catalysed by demethylmenaquinone methyltransferase / 2-methoxy-6-polyprenyl-1,4-benzoquinol methylase: ubiE.
  meso-2,6-Diaminoheptanedioate <=> UDP-N-acetylmuramoyl-L-alanyl-gamma-D-glutamyl-meso-2,6-diaminopimelate. ATP + UDP-N-acetylmuramoyl-L-alanyl-D-glutamate + meso-2,6-Diaminoheptanedioate <=> ADP + Orthophosphate + UDP-N-acetylmuramoyl-L-alanyl-gamma-D-glutamyl-meso-2,6-diaminopimelate (R02788, EC 6.3.2.13). Catalysed by UDP-N-acetylmuramoyl-L-alanyl-D-glutamate--2,6-diaminopimelate ligase: J8C06_03565.
  UDP-N-acetylmuramoyl-L-alanyl-gamma-D-glutamyl-meso-2,6-diaminopimelate <=> UDP-N-acetylmuramoyl-L-alanyl-D-glutamyl-6-carboxy-L-lysyl-D-alanyl-D-alanine. ATP + UDP-N-acetylmuramoyl-L-alanyl-gamma-D-glutamyl-meso-2,6-diaminopimelate + D-Alanyl-D-alanine <=> ADP + Orthophosphate + UDP-N-acetylmuramoyl-L-alanyl-D-glutamyl-6-carboxy-L-lysyl-D-alanyl-D-alanine (R04617, EC 6.3.2.10). Catalysed by UDP-N-acetylmuramoyl-tripeptide--D-alanyl-D-alanine ligase: J8C06_03570.
  UDP-N-acetylmuramoyl-L-alanyl-D-glutamyl-6-carboxy-L-lysyl-D-alanyl-D-alanine <=> Undecaprenyl-diphospho-N-acetylmuramoyl-L-alanyl-D-glutamyl-meso-2,6-diaminopimeloyl-D-alanyl-D-alanine. UDP-N-acetylmuramoyl-L-alanyl-D-glutamyl-6-carboxy-L-lysyl-D-alanyl-D-alanine + di-trans,poly-cis-Undecaprenyl phosphate <=> UMP + Undecaprenyl-diphospho-N-acetylmuramoyl-L-alanyl-D-glutamyl-meso-2,6-diaminopimeloyl-D-alanyl-D-alanine (R05630, EC 2.7.8.13). Catalysed by phospho-N-acetylmuramoyl-pentapeptide-transferase: J8C06_03575.
  Undecaprenyl-diphospho-N-acetylmuramoyl-L-alanyl-D-glutamyl-meso-2,6-diaminopimeloyl-D-alanyl-D-alanine <=> Undecaprenyl-diphospho-N-acetylmuramoyl-(N-acetylglucosamine)-L-alanyl-D-glutamyl-meso-2,6-diaminopimeloyl-D-alanyl-D-alanine. Undecaprenyl-diphospho-N-acetylmuramoyl-L-alanyl-D-glutamyl-meso-2,6-diaminopimeloyl-D-alanyl-D-alanine + UDP-N-acetyl-alpha-D-glucosamine <=> Undecaprenyl-diphospho-N-acetylmuramoyl-(N-acetylglucosamine)-L-alanyl-D-glutamyl-meso-2,6-diaminopimeloyl-D-alanyl-D-alanine + UDP (R05032, EC 2.4.1.227). Catalysed by UDP-N-acetylglucosamine--N-acetylmuramyl-(pentapeptide) pyrophosphoryl-undecaprenol N-acetylglucosamine transferase: murG (J8C06_03590).
  UDP-glucose <=> D-Glucose 1-phosphate. UDP-glucose + H2O <=> UMP + D-Glucose 1-phosphate (R00287, EC 3.6.1.9). Catalysed by nucleoside triphosphate diphosphatase: mazG.
  Cellobiose <=> D-Glucose. Cellobiose + H2O <=> 2 D-Glucose (R00306, EC 3.2.1.21). Catalysed by beta-glucosidase: J8C06_02020.
  Cellodextrin <=> Cellobiose. Cellodextrin + (n-2) H2O <=> (n-2) D-Glucose + Cellobiose (R02887, EC 3.2.1.21). Catalysed by beta-glucosidase: J8C06_02020.
  beta-D-Glucoside <=> D-Glucose. beta-D-Glucoside + H2O <=> D-Glucose + ROH (R03527, EC 3.2.1.21). Catalysed by beta-glucosidase: J8C06_02020.
  D-Glucuronolactone <=> D-Glucarate. D-Glucuronolactone + NAD+ + 2 H2O <=> D-Glucarate + NADH + H+ (R02957, EC 1.2.1.3). Catalysed by aldehyde dehydrogenase (NAD+): J8C06_12885.
  2,5-Dioxopentanoate <=> 2-Oxoglutarate. 2,5-Dioxopentanoate + NAD+ + H2O <=> 2-Oxoglutarate + NADH + H+ (R11768, EC 1.2.1.-). Catalysed by alpha-ketoglutaric semialdehyde dehydrogenase: J8C06_05455.
  O-Succinyl-L-homoserine <=> 2-Oxobutanoate. O-Succinyl-L-homoserine + H2O <=> 2-Oxobutanoate + Succinate + Ammonia (R00999, EC 2.5.1.48). Catalysed by cystathionine gamma-synthase: J8C06_00060.
  O-Succinyl-L-homoserine <=> L-Homocysteine. O-Succinyl-L-homoserine + Hydrogen sulfide <=> L-Homocysteine + Succinate (R01288, EC 2.5.1.48). Catalysed by cystathionine gamma-synthase: J8C06_00060.
  Indole-3-acetaldehyde <=> Indole-3-acetate. Indole-3-acetaldehyde + NAD+ + H2O <=> Indole-3-acetate + NADH + H+ (R02678, EC 1.2.1.3). Catalysed by aldehyde dehydrogenase (NAD+): J8C06_12885.
  (Indol-3-yl)acetamide <=> Indole-3-acetate. (Indol-3-yl)acetamide + H2O <=> Indole-3-acetate + Ammonia (R03096, EC 3.5.1.4). Catalysed by amidase: J8C06_06045.
  3,4-Dihydroxyphenylacetaldehyde <=> 3,4-Dihydroxyphenylacetate. 3,4-Dihydroxyphenylacetaldehyde + NAD+ + H2O <=> 3,4-Dihydroxyphenylacetate + NADH + H+ (R03300, EC 1.2.1.39). Catalysed by phenylacetaldehyde dehydrogenase: J8C06_14460.
  L-Formylkynurenine <=> Formylanthranilate. L-Formylkynurenine + H2O <=> Formylanthranilate + L-Alanine (R03936, EC 3.7.1.3). Catalysed by kynureninase: kynU.
  Formylanthranilate <=> Anthranilate. Formylanthranilate + H2O <=> Formate + Anthranilate (R00988, EC 3.5.1.9). Catalysed by arylformamidase: J8C06_06435.
  Anthranilate <=> L-Kynurenine. L-Kynurenine + H2O <=> Anthranilate + L-Alanine (R00987, EC 3.7.1.3). Catalysed by kynureninase: kynU.
  3-Hydroxyanthranilate <=> Cinnavalininate. 2 3-Hydroxyanthranilate + 4 Oxygen <=> Cinnavalininate + 2 Superoxide + 2 Hydrogen peroxide + 2 H+ (R02670, EC 1.11.1.6). Catalysed by catalase: J8C06_09845.
  Nicotinate D-ribonucleotide <=> Nicotinate. Nicotinate D-ribonucleotide + Diphosphate + ADP + Orthophosphate <=> Nicotinate + 5-Phospho-alpha-D-ribose 1-diphosphate + ATP + H2O + H+ (R01724, EC 6.3.4.21). Catalysed by nicotinate phosphoribosyltransferase: J8C06_14550.
  Nicotinate D-ribonucleotide <=> Deamino-NAD+. Deamino-NAD+ + H2O <=> AMP + Nicotinate D-ribonucleotide (R03004, EC 3.6.1.9). Catalysed by nucleoside triphosphate diphosphatase: mazG.
  Nicotinate D-ribonucleotide <=> Nicotinate D-ribonucleoside. Nicotinate D-ribonucleotide + H2O <=> Nicotinate D-ribonucleoside + Orthophosphate (R03346, EC 3.1.3.5). Catalysed by 5'-nucleotidase: J8C06_13890; 5'/3'-nucleotidase: surE.
  Nicotinate D-ribonucleoside <=> Nicotinate. Nicotinate D-ribonucleoside + Orthophosphate <=> Nicotinate + alpha-D-Ribose 1-phosphate + H+ (R02295, EC 2.4.2.1). Catalysed by purine-nucleoside phosphorylase: J8C06_04610.
  NAD+ <=> NADP+. ATP + NAD+ <=> ADP + NADP+ (R00104, EC 2.7.1.23). Catalysed by NAD+ kinase: J8C06_09050.
  NAD+ <=> Nicotinamide. NAD+ + Histone N6-acetyl-L-lysine + H2O <=> Nicotinamide + Histone-L-lysine + O-Acetyl-ADP-ribose + H+ (R10633, EC 2.3.1.286). Catalysed by NAD-dependent protein deacetylase/lipoamidase: J8C06_02660.
  NAD+ <=> Nicotinamide. NAD+ + Protein N6-acetyl-L-lysine + H2O <=> Nicotinamide + Protein lysine + O-Acetyl-ADP-ribose + H+ (R10634, EC 2.3.1.286). Catalysed by NAD-dependent protein deacetylase/lipoamidase: J8C06_02660.
  dGDP <=> dGTP. dGTP + Pyruvate <=> dGDP + Phosphoenolpyruvate (R01858, EC 2.7.1.40). Catalysed by pyruvate kinase: pyk.
  dGDP <=> dGMP. ATP + dGMP <=> ADP + dGDP (R02090, EC 2.7.4.8). Catalysed by guanylate kinase: gmk.
  dCDP <=> dCMP. ATP + dCMP <=> ADP + dCDP (R01665, EC 2.7.4.25). Catalysed by CMP/dCMP kinase: J8C06_08350.
  Links Enzyme N6-(lipoyl)lysine + 4-Methyl-2-oxopentanoate and [Dihydrolipoyllysine-residue (2-methylpropanoyl)transferase] S-(3-methylbutanoyl)dihydrolipoyllysine. 4-Methyl-2-oxopentanoate + Enzyme N6-(lipoyl)lysine <=> [Dihydrolipoyllysine-residue (2-methylpropanoyl)transferase] S-(3-methylbutanoyl)dihydrolipoyllysine + CO2 (R01702, EC 1.2.4.4). Catalysed by 2-oxoisovalerate dehydrogenase E1 component: J8C06_09900.
  L-Alanine <=> D-Alanine (R00401, EC 5.1.1.1). Catalysed by alanine racemase: alr (J8C06_00225).
  4-Guanidinobutanamide <=> 4-Guanidinobutanoate. 4-Guanidinobutanamide + H2O <=> 4-Guanidinobutanoate + Ammonia (R03180, EC 3.5.1.4). Catalysed by amidase: J8C06_06045.
  D-Arginine <=> 5-Guanidino-2-oxopentanoate. D-Arginine + H2O + Oxygen <=> 5-Guanidino-2-oxopentanoate + Ammonia + Hydrogen peroxide (R02923, EC 1.4.3.3). Catalysed by D-amino-acid oxidase: J8C06_08045.
  Indole <=> L-Tryptophan. L-Serine + Indole <=> L-Tryptophan + H2O (R00674, EC 4.2.1.20). Catalysed by tryptophan synthase alpha chain: trpA; tryptophan synthase beta chain: trpB.
  Pyridoxal phosphate <=> Pyridoxamine phosphate. Pyridoxamine phosphate + H2O + Oxygen <=> Pyridoxal phosphate + Ammonia + Hydrogen peroxide (R00277, EC 1.4.3.5). Catalysed by pyridoxamine 5'-phosphate oxidase: J8C06_01710.
  D-Glucono-1,5-lactone <=> beta-D-Glucose. beta-D-Glucose + NAD+ <=> D-Glucono-1,5-lactone + NADH + H+ (R01520, EC 1.1.1.47). Catalysed by glucose 1-dehydrogenase: J8C06_12525.
  D-Glucono-1,5-lactone <=> beta-D-Glucose. beta-D-Glucose + NADP+ <=> D-Glucono-1,5-lactone + NADPH + H+ (R01521, EC 1.1.1.47). Catalysed by glucose 1-dehydrogenase: J8C06_12525.
  D-Gluconic acid <=> 6-Phospho-D-gluconate. ATP + D-Gluconic acid <=> ADP + 6-Phospho-D-gluconate (R01737, EC 2.7.1.12). Catalysed by gluconokinase: J8C06_05595.
  2-Dehydro-3-deoxy-D-gluconate <=> (4S)-4,6-Dihydroxy-2,5-dioxohexanoate. 2-Dehydro-3-deoxy-D-gluconate + NAD+ <=> (4S)-4,6-Dihydroxy-2,5-dioxohexanoate + NADH + H+ (R01542, EC 1.1.1.127). Catalysed by 2-dehydro-3-deoxy-D-gluconate 5-dehydrogenase: J8C06_12950.
  O-Phospho-L-serine <=> L-Cysteine. O-Phospho-L-serine + Hydrogen sulfide <=> L-Cysteine + Orthophosphate (R07274, EC 2.5.1.47). Catalysed by cysteine synthase: J8C06_03985.
  Thymine <=> Thymidine. Thymidine + Orthophosphate <=> Thymine + 2-Deoxy-D-ribose 1-phosphate (R01570, EC 2.4.2.2). Catalysed by pyrimidine-nucleoside phosphorylase: J8C06_07685.
  Thymidine <=> dTMP. ATP + Thymidine <=> ADP + dTMP (R01567, EC 2.7.1.21). Catalysed by thymidine kinase: J8C06_06630.
  dTTP <=> dTMP. dTTP + H2O <=> dTMP + Diphosphate (R11323, EC 3.6.1.9, 3.6.1.-). Catalysed by nucleoside triphosphate diphosphatase: mazG; nucleoside triphosphate pyrophosphatase: maf.
  Thymidine <=> dTMP. dTMP + H2O <=> Thymidine + Orthophosphate (R01569, EC 3.1.3.5). Catalysed by 5'-nucleotidase: J8C06_13890; 5'/3'-nucleotidase: surE.
  7,8-Diaminononanoate <=> 8-Amino-7-(carboxyamino)nonanoate. 7,8-Diaminononanoate + CO2 <=> 8-Amino-7-(carboxyamino)nonanoate (R12933, EC 6.3.3.3). Catalysed by dethiobiotin synthetase: bioD.
  3-Hydroxypimeloyl-CoA <=> 3-Oxopimeloyl-CoA. 3-Hydroxypimeloyl-CoA + NAD+ <=> 3-Oxopimeloyl-CoA + NADH + H+ (R05305, EC 1.1.1.35). Catalysed by 3-hydroxyacyl-CoA dehydrogenase / enoyl-CoA hydratase / 3-hydroxybutyryl-CoA epimerase: J8C06_14640; 3-hydroxyacyl-CoA dehydrogenase: J8C06_03450.
  3-Oxopimeloyl-CoA <=> Glutaryl-CoA. 3-Oxopimeloyl-CoA + CoA <=> Glutaryl-CoA + Acetyl-CoA (R05586, EC 2.3.1.16). Catalysed by acetyl-CoA acyltransferase: J8C06_03440.
  Biotin <=> Biotinyl-5'-AMP. ATP + Biotin <=> Diphosphate + Biotinyl-5'-AMP (R01074, EC 6.3.4.15). Catalysed by BirA family transcriptional regulator, biotin operon repressor / biotin---[acetyl-CoA-carboxylase] ligase: J8C06_04700.
  Biotinyl-5'-AMP <=> Holo-[carboxylase]. Biotinyl-5'-AMP + Apo-[carboxylase] <=> AMP + Holo-[carboxylase] (R05145, EC 6.3.4.15). Catalysed by BirA family transcriptional regulator, biotin operon repressor / biotin---[acetyl-CoA-carboxylase] ligase: J8C06_04700.
  HCO3- <=> CO2. HCO3- + H+ <=> CO2 + H2O (R10092, EC 4.2.1.1). Catalysed by carbonic anhydrase: J8C06_00015, J8C06_05835.
  Starch <=> alpha-D-Glucose. Starch + H2O <=> D-Glucose + Starch (R01790, EC 3.2.1.3). Catalysed by glucoamylase: J8C06_11300.
  Maltose <=> D-Glucose. Amylose + n D-Glucose <=> n Maltose (R05196, EC 2.4.1.25). Catalysed by 4-alpha-glucanotransferase: malQ.
  S-Adenosyl-L-homocysteine <=> S-Inosyl-L-homocysteine. S-Adenosyl-L-homocysteine + H2O <=> S-Inosyl-L-homocysteine + Ammonia (R00193, EC 3.5.4.28). Catalysed by 5-methylthioadenosine/S-adenosylhomocysteine deaminase: J8C06_10850, J8C06_11140.
  Tetrahydrobiopterin <=> 4a-Hydroxytetrahydrobiopterin. L-Phenylalanine + Tetrahydrobiopterin + Oxygen <=> L-Tyrosine + 4a-Hydroxytetrahydrobiopterin (R07211, EC 1.14.16.1). Catalysed by phenylalanine-4-hydroxylase: J8C06_03900.
  4a-Hydroxytetrahydrobiopterin <=> Dihydrobiopterin. 4a-Hydroxytetrahydrobiopterin <=> Dihydrobiopterin + H2O (R04734, EC 4.2.1.96). Catalysed by 4a-hydroxytetrahydrobiopterin dehydratase: J8C06_01970.
  O-Acetyl-L-serine <=> S-Sulfo-L-cysteine. O-Acetyl-L-serine + Thiosulfate <=> S-Sulfo-L-cysteine + Acetate (R03132, EC 2.5.1.144). Catalysed by S-sulfo-L-cysteine synthase (O-acetyl-L-serine-dependent): J8C06_14770.
  Naringenin <=> Naringenin 7-O-beta-D-glucoside. Naringenin 7-O-beta-D-glucoside + H2O <=> Naringenin + beta-D-Glucose (R13081, EC 3.2.1.21). Catalysed by beta-glucosidase: J8C06_02020.
  3,4-Dihydroanhydrorhodovibrin <=> 3',4'-Dihydrorhodovibrin. 3,4-Dihydroanhydrorhodovibrin + H2O <=> 3',4'-Dihydrorhodovibrin (R07528, EC 4.2.1.131). Catalysed by carotenoid 1,2-hydratase: J8C06_08655.
  (S)-4-Hydroxymandelonitrile <=> Dhurrin. Dhurrin + H2O <=> (S)-4-Hydroxymandelonitrile + beta-D-Glucose (R10035, EC 3.2.1.21). Catalysed by beta-glucosidase: J8C06_02020.
  Reduced FMN <=> Dimethylbenzimidazole. Reduced FMN + Oxygen <=> Dimethylbenzimidazole + D-Erythrose 4-phosphate + H2O (R09083, EC 1.13.11.79). Catalysed by 5,6-dimethylbenzimidazole synthase: bluB (J8C06_12530).
  Reduced FMN <=> Prenylated FMNH2. Dimethylallyl phosphate + Reduced FMN <=> Prenylated FMNH2 + Orthophosphate (R11225, EC 2.5.1.129). Catalysed by flavin prenyltransferase: J8C06_07080.
  Molybdoenzyme molybdenum cofactor <=> Guanylyl molybdenum cofactor. Molybdoenzyme molybdenum cofactor + GTP <=> Guanylyl molybdenum cofactor + Diphosphate (R11581, EC 2.7.7.77). Catalysed by molybdenum cofactor guanylyltransferase: J8C06_05620.
  Molybdoenzyme molybdenum cofactor <=> Cytidylyl molybdenum cofactor. Molybdoenzyme molybdenum cofactor + CTP <=> Cytidylyl molybdenum cofactor + Diphosphate (R11582, EC 2.7.7.76). Catalysed by molybdenum cofactor cytidylyltransferase: J8C06_14040.
  5-Oxoproline <=> L-Glutamate. ATP + 5-Oxoproline + 2 H2O <=> ADP + Orthophosphate + L-Glutamate (R00251, EC 3.5.2.9). Catalysed by 5-oxoprolinase (ATP-hydrolysing) subunit A: J8C06_07945; 5-oxoprolinase (ATP-hydrolysing) subunit C: J8C06_06290.
  Propanoate <=> Propanoyl-CoA. ATP + Propanoate + CoA <=> AMP + Diphosphate + Propanoyl-CoA (R00925, EC 6.2.1.1). Catalysed by acetyl-CoA synthetase: acs.
  Propanoate <=> Propanoyl phosphate. ATP + Propanoate <=> ADP + Propanoyl phosphate (R01353, EC 2.7.2.1). Catalysed by acetate kinase: J8C06_14875.
  D-Tagatose 6-phosphate <=> D-Tagatose 1,6-bisphosphate. D-Tagatose 6-phosphate + ATP <=> D-Tagatose 1,6-bisphosphate + ADP (R03236, EC 2.7.1.11). Catalysed by 6-phosphofructokinase 1: J8C06_12270; ATP-dependent phosphofructokinase / diphosphate-dependent phosphofructokinase: J8C06_02370.
  D-Tagatose 6-phosphate <=> D-Tagatose 1,6-bisphosphate. CTP + D-Tagatose 6-phosphate <=> CDP + D-Tagatose 1,6-bisphosphate (R03237, EC 2.7.1.11). Catalysed by 6-phosphofructokinase 1: J8C06_12270.
  D-Tagatose 6-phosphate <=> D-Tagatose 1,6-bisphosphate. UTP + D-Tagatose 6-phosphate <=> UDP + D-Tagatose 1,6-bisphosphate (R03238, EC 2.7.1.11). Catalysed by 6-phosphofructokinase 1: J8C06_12270.
  D-Tagatose 6-phosphate <=> D-Tagatose 1,6-bisphosphate. ITP + D-Tagatose 6-phosphate <=> IDP + D-Tagatose 1,6-bisphosphate (R03239, EC 2.7.1.11). Catalysed by 6-phosphofructokinase 1: J8C06_12270.
  myo-Inositol 4-phosphate <=> myo-Inositol. myo-Inositol 4-phosphate + H2O <=> myo-Inositol + Orthophosphate (R01186, EC 3.1.3.25). Catalysed by myo-inositol-1(or 4)-monophosphatase: J8C06_15005.
  Agmatine <=> N-Carbamoylputrescine. Agmatine + H2O <=> N-Carbamoylputrescine + Ammonia (R01416, EC 3.5.3.12). Catalysed by agmatine deiminase: J8C06_14615.
  N-Carbamoylputrescine <=> Putrescine. N-Carbamoylputrescine + H2O <=> Putrescine + CO2 + Ammonia (R01152, EC 3.5.1.53). Catalysed by N-carbamoylputrescine amidase: J8C06_14605.
  4-Aminobutyraldehyde <=> 4-Aminobutanoate. 4-Aminobutyraldehyde + NADP+ + H2O <=> 4-Aminobutanoate + NADPH + H+ (R01986, EC 1.2.1.3). Catalysed by aldehyde dehydrogenase (NAD+): J8C06_12885.
  4-Aminobutyraldehyde <=> 4-Aminobutanoate. 4-Aminobutyraldehyde + NAD+ + H2O <=> 4-Aminobutanoate + NADH + H+ (R02549, EC 1.2.1.3). Catalysed by aldehyde dehydrogenase (NAD+): J8C06_12885.
  5-Hydroxy-N-formylkynurenine <=> 5-Hydroxykynurenine. 5-Hydroxy-N-formylkynurenine + H2O <=> 5-Hydroxykynurenine + Formate (R04911, EC 3.5.1.9). Catalysed by arylformamidase: J8C06_06435.
  3,4-Dihydroxymandelaldehyde <=> 3,4-Dihydroxyphenylethyleneglycol. 3,4-Dihydroxyphenylethyleneglycol + NAD+ <=> 3,4-Dihydroxymandelaldehyde + NADH + H+ (R04880, EC 1.1.1.1). Catalysed by alcohol dehydrogenase, propanol-preferring: adhP.
  3'-Phosphoadenylyl sulfate <=> Adenylyl sulfate. 3'-Phosphoadenylyl sulfate + H2O <=> Adenylyl sulfate + Orthophosphate (R00508, EC 3.1.3.7). Catalysed by 3'(2'), 5'-bisphosphate nucleotidase: J8C06_05195; bifunctional oligoribonuclease and PAP phosphatase NrnA: J8C06_06370.
  Raffinose <=> Sucrose. Raffinose + H2O <=> D-Galactose + Sucrose (R01103, EC 3.2.1.22). Catalysed by alpha-galactosidase: J8C06_14435.
  Melibiose <=> D-Glucose. Melibiose + H2O <=> D-Galactose + D-Glucose (R01101, EC 3.2.1.22). Catalysed by alpha-galactosidase: J8C06_14435.
  D-Gal alpha 1->6D-Gal alpha 1->6D-Glucose <=> D-Galactose. D-Gal alpha 1->6D-Gal alpha 1->6D-Glucose + H2O <=> D-Galactose + Melibiose (R05549, EC 3.2.1.22). Catalysed by alpha-galactosidase: J8C06_14435.
  Raffinose <=> Stachyose. Stachyose + H2O <=> Raffinose + D-Galactose (R03634, EC 3.2.1.22). Catalysed by alpha-galactosidase: J8C06_14435.
  sn-Glycerol 3-phosphate <=> Glycerone phosphate. sn-Glycerol 3-phosphate + NAD+ <=> Glycerone phosphate + NADH + H+ (R00842, EC 1.1.1.94). Catalysed by glycerol-3-phosphate dehydrogenase (NAD(P)+): J8C06_06605.
  sn-Glycerol 3-phosphate <=> Glycerone phosphate. sn-Glycerol 3-phosphate + NADP+ <=> Glycerone phosphate + NADPH + H+ (R00844, EC 1.1.1.94). Catalysed by glycerol-3-phosphate dehydrogenase (NAD(P)+): J8C06_06605.
  sn-Glycerol 3-phosphate <=> Glycerol. ATP + Glycerol <=> ADP + sn-Glycerol 3-phosphate (R00847, EC 2.7.1.30). Catalysed by glycerol kinase: glpK (J8C06_05095).

The pathway described above: Metabolic pathways - Chloracidobacterium validum
KEGG pathway cvl01100
